Pathway: Biosynthesis of secondary metabolites - Bartonella ancashensis
KEGG pathway banc01110
Organism: Bartonella ancashensis (Prokaryotes > Bacteria > Alphaproteobacteria > Bartonella)
Derived from the reference map by orthology, which does not show that the pathway is active here.
Class: Pathway map

Riboflavin biosynthesis, plants and bacteria, GTP => riboflavin/FMN/FAD (module M00125, partly present)
(1) GTP <=> 2,5-Diamino-6-(5-phospho-D-ribosylamino)pyrimidin-4(3H)-one. GTP + 4 H2O <=> Formate + 2,5-Diamino-6-(5-phospho-D-ribosylamino)pyrimidin-4(3H)-one + 2 Orthophosphate (R00425, EC 3.5.4.25). Catalysed by 3,4-dihydroxy 2-butanone 4-phosphate synthase / GTP cyclohydrolase II: PU02_1249.
(2) 2,5-Diamino-6-(5-phospho-D-ribosylamino)pyrimidin-4(3H)-one <=> 5-Amino-6-(5'-phosphoribosylamino)uracil. 2,5-Diamino-6-(5-phospho-D-ribosylamino)pyrimidin-4(3H)-one + H2O <=> 5-Amino-6-(5'-phosphoribosylamino)uracil + Ammonia (R03459, EC 3.5.4.26). Catalysed by diaminohydroxyphosphoribosylaminopyrimidine deaminase / 5-amino-6-(5-phosphoribosylamino)uracil reductase: PU02_1040.
(3) 5-Amino-6-(5'-phosphoribosylamino)uracil <=> 5-Amino-6-(5'-phospho-D-ribitylamino)uracil. 5-Amino-6-(5'-phospho-D-ribitylamino)uracil + NADP+ <=> 5-Amino-6-(5'-phosphoribosylamino)uracil + NADPH + H+ (R03458, EC 1.1.1.193). Catalysed by diaminohydroxyphosphoribosylaminopyrimidine deaminase / 5-amino-6-(5-phosphoribosylamino)uracil reductase: PU02_1040.
(4) 5-Amino-6-(5'-phospho-D-ribitylamino)uracil <=> 5-Amino-6-(1-D-ribitylamino)uracil. Reaction R07280. No gene is listed for this step.
(5) New starting compound: D-Ribulose 5-phosphate <=> L-3,4-Dihydroxybutan-2-one 4-phosphate. D-Ribulose 5-phosphate <=> L-3,4-Dihydroxybutan-2-one 4-phosphate + Formate (R07281, EC 4.1.99.12). Catalysed by 3,4-dihydroxy 2-butanone 4-phosphate synthase / GTP cyclohydrolase II: PU02_1249.
(6) 5-Amino-6-(1-D-ribitylamino)uracil + L-3,4-Dihydroxybutan-2-one 4-phosphate <=> 6,7-Dimethyl-8-(D-ribityl)lumazine. 5-Amino-6-(1-D-ribitylamino)uracil + L-3,4-Dihydroxybutan-2-one 4-phosphate <=> 6,7-Dimethyl-8-(D-ribityl)lumazine + 2 H2O + Orthophosphate (R04457, EC 2.5.1.78). Catalysed by 6,7-dimethyl-8-ribityllumazine synthase: PU02_1038.
(7) 6,7-Dimethyl-8-(D-ribityl)lumazine <=> Riboflavin. 2 6,7-Dimethyl-8-(D-ribityl)lumazine <=> Riboflavin + 5-Amino-6-(1-D-ribitylamino)uracil (R00066, EC 2.5.1.9). Catalysed by riboflavin synthase: PU02_1039.
(8) Riboflavin <=> FMN. ATP + Riboflavin <=> ADP + FMN (R00549, EC 2.7.1.26). Catalysed by riboflavin kinase / FMN adenylyltransferase: PU02_0174.
(9) FMN <=> FAD. ATP + FMN <=> Diphosphate + FAD (R00161, EC 2.7.7.2). Catalysed by riboflavin kinase / FMN adenylyltransferase: PU02_0174.

Lysine biosynthesis, DAP aminotransferase pathway, aspartate => lysine (module M00527, partly present)
(1) L-Aspartate <=> 4-Phospho-L-aspartate. ATP + L-Aspartate <=> ADP + 4-Phospho-L-aspartate (R00480, EC 2.7.2.4). Catalysed by aspartate kinase: PU02_1281.
(2) 4-Phospho-L-aspartate <=> L-Aspartate 4-semialdehyde. L-Aspartate 4-semialdehyde + Orthophosphate + NADP+ <=> 4-Phospho-L-aspartate + NADPH + H+ (R02291, EC 1.2.1.11). Catalysed by aspartate-semialdehyde dehydrogenase: PU02_0113.
(3) L-Aspartate 4-semialdehyde <=> (2S,4S)-4-Hydroxy-2,3,4,5-tetrahydrodipicolinate. L-Aspartate 4-semialdehyde + Pyruvate <=> (2S,4S)-4-Hydroxy-2,3,4,5-tetrahydrodipicolinate + H2O (R10147, EC 4.3.3.7). Catalysed by 4-hydroxy-tetrahydrodipicolinate synthase: PU02_1194.
(4) (2S,4S)-4-Hydroxy-2,3,4,5-tetrahydrodipicolinate <=> 2,3,4,5-Tetrahydrodipicolinate. 2,3,4,5-Tetrahydrodipicolinate + NAD+ + H2O <=> (2S,4S)-4-Hydroxy-2,3,4,5-tetrahydrodipicolinate + NADH + H+ (R04198, EC 1.17.1.8). Catalysed by 4-hydroxy-tetrahydrodipicolinate reductase: PU02_0712. Alternatively: 2,3,4,5-Tetrahydrodipicolinate + NADP+ + H2O <=> (2S,4S)-4-Hydroxy-2,3,4,5-tetrahydrodipicolinate + NADPH + H+ (R04199, EC 1.17.1.8). Catalysed by 4-hydroxy-tetrahydrodipicolinate reductase: PU02_0712.
(5) 2,3,4,5-Tetrahydrodipicolinate <=> LL-2,6-Diaminoheptanedioate. Reaction R07613. No gene is listed for this step.
(6) LL-2,6-Diaminoheptanedioate <=> meso-2,6-Diaminoheptanedioate (R02735, EC 5.1.1.7). Catalysed by diaminopimelate epimerase: PU02_0439.
(7) meso-2,6-Diaminoheptanedioate <=> L-Lysine. meso-2,6-Diaminoheptanedioate <=> L-Lysine + CO2 (R00451, EC 4.1.1.20). Catalysed by diaminopimelate decarboxylase: PU02_0404.

C5 isoprenoid biosynthesis, non-mevalonate pathway (module M00096, partly present)
(1) D-Glyceraldehyde 3-phosphate + Pyruvate <=> 1-Deoxy-D-xylulose 5-phosphate. Pyruvate + D-Glyceraldehyde 3-phosphate <=> 1-Deoxy-D-xylulose 5-phosphate + CO2 (R05636, EC 2.2.1.7). Catalysed by 1-deoxy-D-xylulose-5-phosphate synthase: PU02_1247.
(2) 1-Deoxy-D-xylulose 5-phosphate <=> 2-C-Methyl-D-erythritol 4-phosphate. Reaction R05688. No gene is listed for this step.
(3) 2-C-Methyl-D-erythritol 4-phosphate <=> 4-(Cytidine 5'-diphospho)-2-C-methyl-D-erythritol. 2-C-Methyl-D-erythritol 4-phosphate + CTP <=> 4-(Cytidine 5'-diphospho)-2-C-methyl-D-erythritol + Diphosphate (R05633, EC 2.7.7.60). Catalysed by 2-C-methyl-D-erythritol 4-phosphate cytidylyltransferase / 2-C-methyl-D-erythritol 2,4-cyclodiphosphate synthase: PU02_1118.
(4) 4-(Cytidine 5'-diphospho)-2-C-methyl-D-erythritol <=> 2-Phospho-4-(cytidine 5'-diphospho)-2-C-methyl-D-erythritol. 4-(Cytidine 5'-diphospho)-2-C-methyl-D-erythritol + ATP <=> 2-Phospho-4-(cytidine 5'-diphospho)-2-C-methyl-D-erythritol + ADP (R05634, EC 2.7.1.148). Catalysed by 4-diphosphocytidyl-2-C-methyl-D-erythritol kinase: PU02_1260.
(5) 2-Phospho-4-(cytidine 5'-diphospho)-2-C-methyl-D-erythritol <=> 2-C-Methyl-D-erythritol 2,4-cyclodiphosphate. 2-Phospho-4-(cytidine 5'-diphospho)-2-C-methyl-D-erythritol <=> 2-C-Methyl-D-erythritol 2,4-cyclodiphosphate + CMP (R05637, EC 4.6.1.12). Catalysed by 2-C-methyl-D-erythritol 4-phosphate cytidylyltransferase / 2-C-methyl-D-erythritol 2,4-cyclodiphosphate synthase: PU02_1118.
(6) 2-C-Methyl-D-erythritol 2,4-cyclodiphosphate <=> 1-Hydroxy-2-methyl-2-butenyl 4-diphosphate. 2-C-Methyl-D-erythritol 2,4-cyclodiphosphate + 2 Reduced ferredoxin <=> 1-Hydroxy-2-methyl-2-butenyl 4-diphosphate + H2O + 2 Oxidized ferredoxin (R08689, EC 1.17.7.1). Catalysed by (E)-4-hydroxy-3-methylbut-2-enyl-diphosphate synthase: PU02_0342. Alternatively: 1-Hydroxy-2-methyl-2-butenyl 4-diphosphate + H2O + Oxidized flavodoxin <=> 2-C-Methyl-D-erythritol 2,4-cyclodiphosphate + Reduced flavodoxin (R10859, EC 1.17.7.3). Catalysed by (E)-4-hydroxy-3-methylbut-2-enyl-diphosphate synthase: PU02_0342.
(7) 1-Hydroxy-2-methyl-2-butenyl 4-diphosphate <=> Isopentenyl diphosphate. 1-Hydroxy-2-methyl-2-butenyl 4-diphosphate + 2 Reduced ferredoxin + 2 H+ <=> Isopentenyl diphosphate + 2 Oxidized ferredoxin + H2O (R05884, EC 1.17.7.4). Catalysed by 4-hydroxy-3-methylbut-2-en-1-yl diphosphate reductase: PU02_1240.
(8) Isopentenyl diphosphate <=> Dimethylallyl diphosphate. Reaction R01123. No gene is listed for this step.

Valine/isoleucine biosynthesis, pyruvate => valine / 2-oxobutanoate => isoleucine (module M00019, partly present)
(1) Pyruvate <=> (S)-2-Acetolactate. Reaction R00226. No gene is listed for this step.
(2) (S)-2-Acetolactate <=> 3-Hydroxy-3-methyl-2-oxobutanoic acid (R05071, EC 1.1.1.86). Catalysed by ketol-acid reductoisomerase: PU02_0837.
(3) 3-Hydroxy-3-methyl-2-oxobutanoic acid <=> (R)-2,3-Dihydroxy-3-methylbutanoate. (R)-2,3-Dihydroxy-3-methylbutanoate + NADP+ <=> 3-Hydroxy-3-methyl-2-oxobutanoic acid + NADPH + H+ (R04440, EC 1.1.1.86). Catalysed by ketol-acid reductoisomerase: PU02_0837.
- Alternative to steps 2-3: (S)-2-Acetolactate => (R)-2,3-Dihydroxy-3-methylbutanoate. (R)-2,3-Dihydroxy-3-methylbutanoate + NADP+ <=> (S)-2-Acetolactate + NADPH + H+ (R04439, EC 1.1.1.86). Catalysed by ketol-acid reductoisomerase: PU02_0837.
(4) (R)-2,3-Dihydroxy-3-methylbutanoate <=> 3-Methyl-2-oxobutanoic acid. Reaction R04441. No gene is listed for this step.
(5) 3-Methyl-2-oxobutanoic acid <=> L-Valine. L-Valine + 2-Oxoglutarate <=> 3-Methyl-2-oxobutanoic acid + L-Glutamate (R01214, EC 2.6.1.42). Catalysed by branched-chain amino acid aminotransferase: PU02_0906.
(6) New starting compound: 2-Oxobutanoate <=> (S)-2-Aceto-2-hydroxybutanoate. Reaction R08648. No gene is listed for this step.
(7) (S)-2-Aceto-2-hydroxybutanoate <=> (R)-3-Hydroxy-3-methyl-2-oxopentanoate (R05069, EC 1.1.1.86). Catalysed by ketol-acid reductoisomerase: PU02_0837.
(8) (R)-3-Hydroxy-3-methyl-2-oxopentanoate <=> (R)-2,3-Dihydroxy-3-methylpentanoate. (R)-2,3-Dihydroxy-3-methylpentanoate + NADP+ <=> (R)-3-Hydroxy-3-methyl-2-oxopentanoate + NADPH + H+ (R05068, EC 1.1.1.86). Catalysed by ketol-acid reductoisomerase: PU02_0837.
(9) (R)-2,3-Dihydroxy-3-methylpentanoate <=> (S)-3-Methyl-2-oxopentanoic acid. Reaction R05070. No gene is listed for this step.
(10) (S)-3-Methyl-2-oxopentanoic acid <=> L-Isoleucine. L-Isoleucine + 2-Oxoglutarate <=> (S)-3-Methyl-2-oxopentanoic acid + L-Glutamate (R02199, EC 2.6.1.42). Catalysed by branched-chain amino acid aminotransferase: PU02_0906.

Ubiquinone biosynthesis, prokaryotes, chorismate (+ polyprenyl-PP) => ubiquinol (module M00117, partly present)
(1) Chorismate <=> 4-Hydroxybenzoate. Reaction R01302. No gene is listed for this step.
(2) 4-Hydroxybenzoate + all-trans-Polyprenyl diphosphate <=> 4-Hydroxy-3-polyprenylbenzoate. all-trans-Polyprenyl diphosphate + 4-Hydroxybenzoate <=> 4-Hydroxy-3-polyprenylbenzoate + Diphosphate (R05000, EC 2.5.1.39). Catalysed by 4-hydroxybenzoate polyprenyltransferase: PU02_1253.
(3) 4-Hydroxy-3-polyprenylbenzoate <=> 2-Polyprenylphenol. Reaction R04985. No gene is listed for this step.
(4) 2-Polyprenylphenol <=> 2-Polyprenyl-6-hydroxyphenol. Reaction R08768. No gene is listed for this step.
(5) 2-Polyprenyl-6-hydroxyphenol <=> 2-Polyprenyl-6-methoxyphenol. 2-Polyprenyl-6-hydroxyphenol + S-Adenosyl-L-methionine <=> 2-Polyprenyl-6-methoxyphenol + S-Adenosyl-L-homocysteine (R08769, EC 2.1.1.222). Catalysed by 2-polyprenyl-6-hydroxyphenyl methylase / 3-demethylubiquinone-9 3-methyltransferase: PU02_1282.
(6) 2-Polyprenyl-6-methoxyphenol <=> 2-Methoxy-6-all-trans-polyprenyl-1,4-benzoquinol. 2-Polyprenyl-6-methoxyphenol + Oxygen <=> 2-Methoxy-6-all-trans-polyprenyl-1,4-benzoquinol + H2O (R12658, EC 1.14.13.-). Catalysed by 2-octaprenyl-6-methoxyphenol hydroxylase: PU02_0365, PU02_0970.
(7) 2-Methoxy-6-all-trans-polyprenyl-1,4-benzoquinol <=> 5-Methoxy-2-methyl-3-(all-trans-polyprenyl)benzene-1,4-diol. S-Adenosyl-L-methionine + 2-Methoxy-6-all-trans-polyprenyl-1,4-benzoquinol <=> S-Adenosyl-L-homocysteine + 5-Methoxy-2-methyl-3-(all-trans-polyprenyl)benzene-1,4-diol (R09737, EC 2.1.1.201). Catalysed by demethylmenaquinone methyltransferase / 2-methoxy-6-polyprenyl-1,4-benzoquinol methylase: PU02_0489.
(8) 5-Methoxy-2-methyl-3-(all-trans-polyprenyl)benzene-1,4-diol <=> 3-Demethylubiquinol. Reaction R12067. No gene is listed for this step.
(9) 3-Demethylubiquinol <=> Ubiquinol. S-Adenosyl-L-methionine + 3-Demethylubiquinol <=> S-Adenosyl-L-homocysteine + Ubiquinol (R12657, EC 2.1.1.64). Catalysed by 2-polyprenyl-6-hydroxyphenyl methylase / 3-demethylubiquinone-9 3-methyltransferase: PU02_1282.

Ornithine-ammonia cycle (module M00978, partly present)
(1) Ammonia <=> L-Glutamine. ATP + L-Glutamate + Ammonia <=> ADP + Orthophosphate + L-Glutamine (R00253, EC 6.3.1.2). Catalysed by glutamine synthetase: PU02_0017, PU02_0894.
(2) L-Glutamine <=> Carbamoyl phosphate. 2 ATP + L-Glutamine + HCO3- + H2O <=> 2 ADP + Orthophosphate + L-Glutamate + Carbamoyl phosphate (R00575, EC 6.3.5.5). Catalysed by carbamoyl-phosphate synthase large subunit: PU02_0784; carbamoyl-phosphate synthase small subunit: PU02_0786.
(3) Carbamoyl phosphate <=> L-Citrulline. Carbamoyl phosphate + L-Ornithine <=> Orthophosphate + L-Citrulline (R01398, EC 2.1.3.3). Catalysed by ornithine carbamoyltransferase: PU02_0547.
(4) L-Citrulline <=> N-(L-Arginino)succinate. ATP + L-Citrulline + L-Aspartate <=> AMP + Diphosphate + N-(L-Arginino)succinate (R01954, EC 6.3.4.5). Catalysed by argininosuccinate synthase: PU02_0473.
(5) N-(L-Arginino)succinate <=> L-Arginine. N-(L-Arginino)succinate <=> Fumarate + L-Arginine (R01086, EC 4.3.2.1). Catalysed by argininosuccinate lyase: PU02_0406.
(6) L-Arginine <=> CO2 + Ammonia. Reaction R13308. No gene is listed for this step.

Glyoxylate cycle (module M00012, partly present)
(1) Acetyl-CoA + Oxaloacetate <=> Citrate. Citrate + CoA <=> Acetyl-CoA + H2O + Oxaloacetate (R00351, EC 2.3.3.1). Catalysed by citrate synthase: PU02_1069.
(2) Citrate <=> cis-Aconitate. Citrate <=> cis-Aconitate + H2O (R01325, EC 4.2.1.3). Catalysed by aconitate hydratase: PU02_0556.
(3) cis-Aconitate <=> Isocitrate. Isocitrate <=> cis-Aconitate + H2O (R01900, EC 4.2.1.3). Catalysed by aconitate hydratase: PU02_0556.
(4) Isocitrate <=> Glyoxylate. Reaction R00479. No gene is listed for this step.
(5) Acetyl-CoA + Glyoxylate => (S)-Malate. Reaction R00472 or R00473 then R10612. No gene is listed for this step.
(6) (S)-Malate <=> Oxaloacetate. (S)-Malate + NAD+ <=> Oxaloacetate + NADH + H+ (R00342, EC 1.1.1.37). Catalysed by malate dehydrogenase: PU02_0435.

Pantothenate biosynthesis, valine/L-aspartate => pantothenate (module M00119, partly present)
(1) L-Valine <=> 3-Methyl-2-oxobutanoic acid. Reaction R01214 (PU02_0906), as in step 5 of module M00019.
(2) 3-Methyl-2-oxobutanoic acid <=> 2-Dehydropantoate. 5,10-Methylenetetrahydrofolate + 3-Methyl-2-oxobutanoic acid + H2O <=> Tetrahydrofolate + 2-Dehydropantoate (R01226, EC 2.1.2.11). Catalysed by 3-methyl-2-oxobutanoate hydroxymethyltransferase: PU02_1181.
(3) 2-Dehydropantoate <=> (R)-Pantoate. Reaction R02472. No gene is listed for this step.
(4) New starting compound: L-Aspartate <=> beta-Alanine. Reaction R00489. No gene is listed for this step.
(5) (R)-Pantoate + beta-Alanine <=> Pantothenate. ATP + (R)-Pantoate + beta-Alanine <=> AMP + Diphosphate + Pantothenate (R02473, EC 6.3.2.1). Catalysed by pantoate--beta-alanine ligase: PU02_1182.

C10-C20 isoprenoid biosynthesis, bacteria (module M00364, partly present)
(1) Dimethylallyl diphosphate + Isopentenyl diphosphate <=> Geranyl diphosphate. Dimethylallyl diphosphate + Isopentenyl diphosphate <=> Diphosphate + Geranyl diphosphate (R01658, EC 2.5.1.1). Catalysed by farnesyl diphosphate synthase: PU02_0341.
(2) Geranyl diphosphate + Isopentenyl diphosphate <=> trans,trans-Farnesyl diphosphate. Geranyl diphosphate + Isopentenyl diphosphate <=> Diphosphate + trans,trans-Farnesyl diphosphate (R02003, EC 2.5.1.10). Catalysed by farnesyl diphosphate synthase: PU02_0341.
(3) trans,trans-Farnesyl diphosphate + Isopentenyl diphosphate <=> Geranylgeranyl diphosphate. Reaction R02061. No gene is listed for this step.

Further reactions
- Geranylgeranyl diphosphate <=> Prephytoene diphosphate. 2 Geranylgeranyl diphosphate <=> Diphosphate + Prephytoene diphosphate (R02065, EC 2.5.1.32). Catalysed by 15-cis-phytoene synthase: PU02_1133.
- Prephytoene diphosphate <=> 15-cis-Phytoene. Prephytoene diphosphate <=> Diphosphate + 15-cis-Phytoene (R04218, EC 2.5.1.32). Catalysed by 15-cis-phytoene synthase: PU02_1133.
- L-Glutamate <=> L-Glutamyl-tRNA(Glu). tRNA(Glu) + L-Glutamate + ATP <=> L-Glutamyl-tRNA(Glu) + Diphosphate + AMP (R05578, EC 6.1.1.17). Catalysed by glutamyl-tRNA synthetase: PU02_1062, PU02_1068.
- Glycine <=> L-Serine. 5,10-Methylenetetrahydrofolate + Glycine + H2O <=> Tetrahydrofolate + L-Serine (R00945, EC 2.1.2.1). Catalysed by glycine hydroxymethyltransferase: PU02_1042.
- Glycine <=> Ammonia. Glycine + Tetrahydrofolate + NAD+ <=> 5,10-Methylenetetrahydrofolate + Ammonia + CO2 + NADH + H+ (R01221, EC 1.4.1.27). Catalysed by glycine cleavage system P protein (glycine dehydrogenase): PU02_0109; dihydrolipoyl dehydrogenase: PU02_0430, PU02_1121; glycine cleavage system T protein (aminomethyltransferase): PU02_0111; glycine cleavage system H protein: PU02_0110.
- Demethylmenaquinol <=> Menaquinol. Demethylmenaquinol + S-Adenosyl-L-methionine <=> Menaquinol + S-Adenosyl-L-homocysteine (R09736, EC 2.1.1.163). Catalysed by demethylmenaquinone methyltransferase / 2-methoxy-6-polyprenyl-1,4-benzoquinol methylase: PU02_0489.
- Anthraniloyl-CoA <=> 2-Methylquinolin-4-ol. Anthraniloyl-CoA + 2 Malonyl-CoA <=> 2-Methylquinolin-4-ol + 3 CO2 + 3 CoA (R12049, EC 2.3.1.-). Catalysed by acyl carrier protein: PU02_1160.
- L-Methionine <=> S-Adenosyl-L-methionine. Orthophosphate + Diphosphate + S-Adenosyl-L-methionine <=> ATP + L-Methionine + H2O (R00177, EC 2.5.1.6). Catalysed by S-adenosylmethionine synthetase: PU02_0586.
- Phenylpyruvate <=> L-Phenylalanine. L-Phenylalanine + 2-Oxoglutarate <=> Phenylpyruvate + L-Glutamate (R00694, EC 2.6.1.1). Catalysed by aspartate aminotransferase: PU02_0780.
- L-Glutamate + L-Cysteine => gamma-L-Glutamyl-L-cysteine. ATP + L-Glutamate + L-Cysteine <=> ADP + Orthophosphate + gamma-L-Glutamyl-L-cysteine (R00894, EC 6.3.2.2). Catalysed by glutamate---cysteine ligase: PU02_0011.
- trans,trans-Farnesyl diphosphate <=> all-trans-Octaprenyl diphosphate. trans,trans-Farnesyl diphosphate + 5 Isopentenyl diphosphate <=> all-trans-Octaprenyl diphosphate + 5 Diphosphate (R09248, EC 2.5.1.90). Catalysed by octaprenyl-diphosphate synthase: PU02_1264.
- Acyl-carrier protein + Malonyl-CoA <=> Malonyl-[acyl-carrier protein]. Malonyl-CoA + Acyl-carrier protein <=> CoA + Malonyl-[acyl-carrier protein] (R01626, EC 2.3.1.39). Catalysed by [acyl-carrier-protein] S-malonyltransferase: PU02_1162.
- Acetyl-CoA <=> Malonyl-CoA. ATP + Acetyl-CoA + HCO3- <=> ADP + Orthophosphate + Malonyl-CoA (R00742, EC 6.4.1.2). Catalysed by acetyl-CoA carboxylase, biotin carboxylase subunit: PU02_1025; acetyl-CoA carboxylase carboxyl transferase subunit alpha: PU02_0419; acetyl-CoA carboxylase carboxyl transferase subunit beta: PU02_0484; acetyl-CoA carboxylase biotin carboxyl carrier protein: PU02_1024.
- Acetaldehyde <=> Acetate. Acetaldehyde + NAD+ + H2O <=> Acetate + NADH + H+ (R00710, EC 1.2.1.3). Catalysed by aldehyde dehydrogenase (NAD+): PU02_0022.
- Acetate <=> Acetyl-CoA. ATP + Acetate + CoA <=> AMP + Diphosphate + Acetyl-CoA (R00235, EC 6.2.1.1). Catalysed by acetyl-CoA synthetase: PU02_0355.
- Malonyl-CoA <=> Dodecanoyl-[acyl-carrier protein]. Malonyl-CoA + Acetyl-CoA <=> Dodecanoyl-[acyl-carrier protein] (R11671). Catalysed by 3-oxoacyl-[acyl-carrier protein] reductase: PU02_1161; enoyl-[acyl-carrier protein] reductase I: PU02_0566, PU02_1250; [acyl-carrier-protein] S-malonyltransferase: PU02_1162.
- L-Aspartate <=> Oxaloacetate. L-Aspartate + 2-Oxoglutarate <=> Oxaloacetate + L-Glutamate (R00355, EC 2.6.1.1). Catalysed by aspartate aminotransferase: PU02_0780.
- Pyruvate <=> Acetyl-CoA. Pyruvate + CoA + NAD+ <=> Acetyl-CoA + CO2 + NADH + H+ (R00209, EC 1.2.1.104). Catalysed by pyruvate dehydrogenase E1 component subunit alpha: PU02_1124; pyruvate dehydrogenase E1 component subunit beta: PU02_1123; dihydrolipoyl dehydrogenase: PU02_0430, PU02_1121; pyruvate dehydrogenase E2 component (dihydrolipoyllysine-residue acetyltransferase): PU02_1122.
- L-Tyrosine <=> 3-(4-Hydroxyphenyl)pyruvate. L-Tyrosine + 2-Oxoglutarate <=> 3-(4-Hydroxyphenyl)pyruvate + L-Glutamate (R00734, EC 2.6.1.1). Catalysed by aspartate aminotransferase: PU02_0780.
- Dimethylallyl diphosphate <=> tRNA containing 6-isopentenyladenosine. Dimethylallyl diphosphate + tRNA adenine <=> Diphosphate + tRNA containing 6-isopentenyladenosine (R01122, EC 2.5.1.75). Catalysed by tRNA dimethylallyltransferase: PU02_0833.
- Dimethylallyl diphosphate <=> 1-Hydroxy-2-methyl-2-butenyl 4-diphosphate. Dimethylallyl diphosphate + 2 Oxidized ferredoxin + H2O <=> 1-Hydroxy-2-methyl-2-butenyl 4-diphosphate + 2 Reduced ferredoxin + 2 H+ (R08210, EC 1.17.7.4). Catalysed by 4-hydroxy-3-methylbut-2-en-1-yl diphosphate reductase: PU02_1240.
- 2-Oxoglutarate <=> Succinyl-CoA. 2-Oxoglutarate + CoA + NAD+ <=> Succinyl-CoA + CO2 + NADH + H+ (R08549, EC 1.2.1.105). Catalysed by 2-oxoglutarate dehydrogenase E1 component: PU02_0432; dihydrolipoyl dehydrogenase: PU02_0430, PU02_1121; 2-oxoglutarate dehydrogenase E2 component (dihydrolipoamide succinyltransferase): PU02_0431.
- L-Glutamate <=> L-Glutamyl 5-phosphate. ATP + L-Glutamate <=> ADP + L-Glutamyl 5-phosphate (R00239, EC 2.7.2.11). Catalysed by glutamate 5-kinase: PU02_1333.
- L-Glutamate <=> N-Acetyl-L-glutamate. Acetyl-CoA + L-Glutamate <=> CoA + N-Acetyl-L-glutamate (R00259, EC 2.3.1.1). Catalysed by glutamate N-acetyltransferase / amino-acid N-acetyltransferase: PU02_1288.
- N-Acetyl-L-glutamate <=> N-Acetyl-L-glutamate 5-phosphate. ATP + N-Acetyl-L-glutamate <=> ADP + N-Acetyl-L-glutamate 5-phosphate (R02649, EC 2.7.2.8). Catalysed by acetylglutamate kinase: PU02_0509.
- Heme <=> Heme O. Heme + H2O + trans,trans-Farnesyl diphosphate <=> Heme O + Diphosphate (R07411, EC 2.5.1.141). Catalysed by heme o synthase: PU02_1241.
- Heme O <=> Heme A. Heme O + H2O + 2 Acceptor <=> Heme A + 2 Reduced acceptor (R07412, EC 1.17.99.9). Catalysed by heme a synthase: PU02_1044.
- 3-Phospho-D-glycerate <=> 3-Phospho-D-glyceroyl phosphate. ATP + 3-Phospho-D-glycerate <=> ADP + 3-Phospho-D-glyceroyl phosphate (R01512, EC 2.7.2.3). Catalysed by phosphoglycerate kinase: PU02_0322.
- L-Serine <=> Pyruvate. L-Serine <=> Pyruvate + Ammonia (R00220, EC 4.3.1.17). Catalysed by L-serine dehydratase: PU02_1093.
- O-Phospho-L-serine <=> 3-Phosphonooxypyruvate. O-Phospho-L-serine + 2-Oxoglutarate <=> 3-Phosphonooxypyruvate + L-Glutamate (R04173, EC 2.6.1.52). Catalysed by phosphoserine aminotransferase: PU02_0027.
- 2-Oxo-5-methylthiopentanoic acid <=> Homomethionine. 2-Oxo-5-methylthiopentanoic acid + L-Amino acid <=> Homomethionine + 2-Oxo acid (R08622, EC 2.6.1.-). Catalysed by branched-chain amino acid aminotransferase: PU02_0906.
- 2-Phospho-D-glycerate <=> Phosphoenolpyruvate. 2-Phospho-D-glycerate <=> Phosphoenolpyruvate + H2O (R00658, EC 4.2.1.11). Catalysed by enolase 1/2/3: PU02_1127.
- 2-Phospho-D-glycerate <=> 3-Phospho-D-glycerate (R01518, EC 5.4.2.11). Catalysed by 2,3-bisphosphoglycerate-dependent phosphoglycerate mutase: PU02_0711.
- Ammonia <=> L-Glutamine. L-Glutamine + H2O <=> L-Glutamate + Ammonia (R00256, EC 3.5.1.2, 6.3.5.5). Catalysed by carbamoyl-phosphate synthase large subunit: PU02_0784; carbamoyl-phosphate synthase small subunit: PU02_0786; phosphoribosylformylglycinamidine synthase subunit PurQ / glutaminase: PU02_0926.
- L-Proline <=> (S)-1-Pyrroline-5-carboxylate. L-Proline + NAD+ <=> (S)-1-Pyrroline-5-carboxylate + NADH + H+ (R01248, EC 1.5.1.2). Catalysed by pyrroline-5-carboxylate reductase: PU02_0723.
- L-Proline <=> (S)-1-Pyrroline-5-carboxylate. L-Proline + NADP+ <=> (S)-1-Pyrroline-5-carboxylate + NADPH + H+ (R01251, EC 1.5.1.2). Catalysed by pyrroline-5-carboxylate reductase: PU02_0723.
- Links D-Glyceraldehyde and D-Glycerate. D-Glyceraldehyde + NAD+ + H2O <=> D-Glycerate + NADH + H+ (R01752, EC 1.2.1.3). Catalysed by aldehyde dehydrogenase (NAD+): PU02_0022.
- CDP-diacylglycerol <=> Phosphatidylserine. CDP-diacylglycerol + L-Serine <=> CMP + Phosphatidylserine (R01800, EC 2.7.8.8). Catalysed by CDP-diacylglycerol---serine O-phosphatidyltransferase: PU02_1175.
- Phosphatidylserine <=> Phosphatidylethanolamine. Phosphatidylserine <=> Phosphatidylethanolamine + CO2 (R02055, EC 4.1.1.65). Catalysed by phosphatidylserine decarboxylase: PU02_1176.
- Phosphatidate <=> CDP-diacylglycerol. CTP + Phosphatidate <=> Diphosphate + CDP-diacylglycerol (R01799, EC 2.7.7.41). Catalysed by phosphatidate cytidylyltransferase: PU02_1080.
- CDP-diacylglycerol <=> Phosphatidylcholine. CDP-diacylglycerol + Choline <=> CMP + Phosphatidylcholine (R05794, EC 2.7.8.24). Catalysed by phosphatidylcholine synthase: PU02_0969.
- Phosphatidate <=> 1-Acyl-sn-glycerol 3-phosphate. Phosphatidate + CoA <=> 1-Acyl-sn-glycerol 3-phosphate + Acyl-CoA (R02241, EC 2.3.1.51). Catalysed by 1-acyl-sn-glycerol-3-phosphate acyltransferase: PU02_0415.
- ADP <=> ATP. ATP + NDP <=> ADP + Nucleoside triphosphate (R00331, EC 2.7.4.6). Catalysed by nucleoside-diphosphate kinase: PU02_1146.
- L-Glutamate 5-semialdehyde <=> L-Glutamyl 5-phosphate. L-Glutamate 5-semialdehyde + Orthophosphate + NADP+ <=> L-Glutamyl 5-phosphate + NADPH + H+ (R03313, EC 1.2.1.41). Catalysed by glutamate-5-semialdehyde dehydrogenase: PU02_1332.
- N-Acetyl-L-glutamate 5-semialdehyde <=> N-Acetyl-L-glutamate 5-phosphate. N-Acetyl-L-glutamate 5-semialdehyde + Orthophosphate + NADP+ <=> N-Acetyl-L-glutamate 5-phosphate + NADPH + H+ (R03443, EC 1.2.1.38). Catalysed by N-acetyl-gamma-glutamyl-phosphate reductase: PU02_1043.
- L-Ornithine <=> Putrescine. L-Ornithine <=> Putrescine + CO2 (R00670, EC 4.1.1.17). Catalysed by ornithine decarboxylase: PU02_0103.
- sn-Glycerol 3-phosphate <=> Glycerone phosphate. sn-Glycerol 3-phosphate + NAD+ <=> Glycerone phosphate + NADH + H+ (R00842, EC 1.1.1.94). Catalysed by glycerol-3-phosphate dehydrogenase (NAD(P)+): PU02_0099, PU02_0185.
- sn-Glycerol 3-phosphate <=> Glycerone phosphate. sn-Glycerol 3-phosphate + NADP+ <=> Glycerone phosphate + NADPH + H+ (R00844, EC 1.1.1.94). Catalysed by glycerol-3-phosphate dehydrogenase (NAD(P)+): PU02_0099, PU02_0185.
- sn-Glycerol 3-phosphate <=> 1-Acyl-sn-glycerol 3-phosphate. Acyl phosphate + sn-Glycerol 3-phosphate <=> 1-Acyl-sn-glycerol 3-phosphate + Orthophosphate (R12241, EC 2.3.1.275). Catalysed by acyl phosphate:glycerol-3-phosphate acyltransferase: PU02_0944.
- D-Ribulose 5-phosphate <=> D-Xylulose 5-phosphate (R01529, EC 5.1.3.1). Catalysed by ribulose-phosphate 3-epimerase: PU02_0931.
- 2-Polyprenyl-6-methoxyphenol <=> 2-Polyprenyl-6-methoxy-1,4-benzoquinone. 2-Polyprenyl-6-methoxyphenol + Oxygen <=> 2-Polyprenyl-6-methoxy-1,4-benzoquinone + H2O (R08773, EC 1.14.13.-). Catalysed by 2-octaprenyl-6-methoxyphenol hydroxylase: PU02_0365, PU02_0970.
- 2-Polyprenyl-6-methoxy-1,4-benzoquinone <=> 2-Polyprenyl-3-methyl-6-methoxy-1,4-benzoquinone. 2-Polyprenyl-6-methoxy-1,4-benzoquinone + S-Adenosyl-L-methionine <=> 2-Polyprenyl-3-methyl-6-methoxy-1,4-benzoquinone + S-Adenosyl-L-homocysteine (R08774). Catalysed by demethylmenaquinone methyltransferase / 2-methoxy-6-polyprenyl-1,4-benzoquinol methylase: PU02_0489.
- D-Fructose 1,6-bisphosphate <=> Glycerone phosphate + D-Glyceraldehyde 3-phosphate (R01068, EC 4.1.2.13). Catalysed by fructose-bisphosphate aldolase, class I: PU02_0321.
- D-Glyceraldehyde 3-phosphate <=> Glycerone phosphate (R01015, EC 5.3.1.1). Catalysed by triosephosphate isomerase (TIM): PU02_1131.
- D-Glyceraldehyde 3-phosphate <=> 3-Phospho-D-glyceroyl phosphate. D-Glyceraldehyde 3-phosphate + Orthophosphate + NAD+ <=> 3-Phospho-D-glyceroyl phosphate + NADH + H+ (R01061, EC 1.2.1.12). Catalysed by glyceraldehyde 3-phosphate dehydrogenase (phosphorylating): PU02_0323.
- D-Glyceraldehyde 3-phosphate + D-Fructose 6-phosphate <=> D-Erythrose 4-phosphate + D-Xylulose 5-phosphate. D-Fructose 6-phosphate + D-Glyceraldehyde 3-phosphate <=> D-Erythrose 4-phosphate + D-Xylulose 5-phosphate (R01067, EC 2.2.1.1). Catalysed by transketolase: PU02_0324.
- D-Glyceraldehyde 3-phosphate + Sedoheptulose 7-phosphate <=> D-Xylulose 5-phosphate + D-Ribose 5-phosphate. Sedoheptulose 7-phosphate + D-Glyceraldehyde 3-phosphate <=> D-Ribose 5-phosphate + D-Xylulose 5-phosphate (R01641, EC 2.2.1.1). Catalysed by transketolase: PU02_0324.
- D-Ribose 5-phosphate <=> 5-Phospho-alpha-D-ribose 1-diphosphate. ATP + D-Ribose 5-phosphate <=> AMP + 5-Phospho-alpha-D-ribose 1-diphosphate (R01049, EC 2.7.6.1). Catalysed by ribose-phosphate pyrophosphokinase: PU02_0762.
- D-Ribose 5-phosphate <=> D-Ribulose 5-phosphate (R01056, EC 5.3.1.6). Catalysed by ribose 5-phosphate isomerase A: PU02_1066.
- D-Glyceraldehyde 3-phosphate + Sedoheptulose 7-phosphate <=> D-Erythrose 4-phosphate + D-Fructose 6-phosphate. Sedoheptulose 7-phosphate + D-Glyceraldehyde 3-phosphate <=> D-Erythrose 4-phosphate + D-Fructose 6-phosphate (R08575, EC 2.2.1.2). Catalysed by transaldolase: PU02_0350.
- D-Fructose 6-phosphate <=> D-Fructose 1,6-bisphosphate. D-Fructose 1,6-bisphosphate + H2O <=> D-Fructose 6-phosphate + Orthophosphate (R00762, EC 3.1.3.11). Catalysed by fructose-1,6-bisphosphatase II / sedoheptulose-1,7-bisphosphatase: PU02_0905.
- 2-Oxoadipate <=> Glutaryl-CoA. 2-Oxoadipate + CoA + NAD+ <=> Glutaryl-CoA + CO2 + NADH + H+ (R01933, EC 1.2.1.-). Catalysed by dihydrolipoyl dehydrogenase: PU02_0430, PU02_1121; 2-oxoglutarate dehydrogenase E2 component (dihydrolipoamide succinyltransferase): PU02_0431.
- Isocitrate <=> Oxalosuccinate. Isocitrate + NADP+ <=> Oxalosuccinate + NADPH + H+ (R01899, EC 1.1.1.42). Catalysed by isocitrate dehydrogenase: PU02_0904.
- Oxalosuccinate <=> 2-Oxoglutarate. Oxalosuccinate <=> 2-Oxoglutarate + CO2 (R00268, EC 1.1.1.42). Catalysed by isocitrate dehydrogenase: PU02_0904.
- (S)-Malate <=> Fumarate. (S)-Malate <=> Fumarate + H2O (R01082, EC 4.2.1.2). Catalysed by fumarate hydratase, class II: PU02_0181.
- D-Glucose 1-phosphate <=> alpha-D-Glucose 6-phosphate (R00959, EC 5.4.2.2). Catalysed by phosphoglucomutase: PU02_0182.
- alpha-D-Glucose 6-phosphate <=> beta-D-Glucose 6-phosphate (R02739, EC 5.3.1.9). Catalysed by glucose-6-phosphate isomerase: PU02_0007.
- alpha-D-Glucose 6-phosphate <=> beta-D-Fructose 6-phosphate (R02740, EC 5.3.1.9). Catalysed by glucose-6-phosphate isomerase: PU02_0007.
- alpha-D-Glucose 6-phosphate <=> D-Fructose 6-phosphate (R13199, EC 5.3.1.9). Catalysed by glucose-6-phosphate isomerase: PU02_0007.
- D-Glucose 1-phosphate <=> D-Glucose 6-phosphate (R08639, EC 5.4.2.2). Catalysed by phosphoglucomutase: PU02_0182.
- D-Glucose 6-phosphate <=> D-Fructose 6-phosphate (R00771, EC 5.3.1.9). Catalysed by glucose-6-phosphate isomerase: PU02_0007.
- 1D-myo-Inositol 3-phosphate <=> myo-Inositol. 1D-myo-Inositol 3-phosphate + H2O <=> myo-Inositol + Orthophosphate (R01187, EC 3.1.3.25). Catalysed by myo-inositol-1(or 4)-monophosphatase: PU02_0304, PU02_0652.
- Succinate <=> Succinyl-CoA. ATP + Succinate + CoA <=> ADP + Orthophosphate + Succinyl-CoA (R00405, EC 6.2.1.5). Catalysed by succinyl-CoA synthetase alpha subunit: PU02_0433; succinyl-CoA synthetase beta subunit: PU02_0434.
- Succinate <=> Fumarate. Quinone + Succinate <=> Hydroquinone + Fumarate (R02164, EC 1.3.5.1). Catalysed by succinate dehydrogenase flavoprotein subunit: PU02_0367; succinate dehydrogenase iron-sulfur subunit: PU02_0366; succinate dehydrogenase cytochrome b subunit: PU02_0369; succinate dehydrogenase membrane anchor subunit: PU02_0368.
- Aminofructose 6-phosphate <=> Iminoerythrose 4-phosphate. Aminofructose 6-phosphate + D-Ribose 5-phosphate <=> Iminoerythrose 4-phosphate + Sedoheptulose 7-phosphate (R06590, EC 2.2.1.1). Catalysed by transketolase: PU02_0324.
- AMP <=> ADP. ATP + AMP <=> 2 ADP (R00127, EC 2.7.4.3). Catalysed by adenylate kinase: PU02_0881.
- IMP <=> 1-(5'-Phosphoribosyl)-5-formamido-4-imidazolecarboxamide. IMP + H2O <=> 1-(5'-Phosphoribosyl)-5-formamido-4-imidazolecarboxamide (R01127, EC 3.5.4.10). Catalysed by phosphoribosylaminoimidazolecarboxamide formyltransferase / IMP cyclohydrolase: PU02_0384.
- IMP <=> Xanthosine 5'-phosphate. IMP + NAD+ + H2O <=> Xanthosine 5'-phosphate + NADH + H+ (R01130, EC 1.1.1.205). Catalysed by IMP dehydrogenase: PU02_1310.
- 5-Phosphoribosylamine <=> 5-Phospho-alpha-D-ribose 1-diphosphate. 5-Phosphoribosylamine + Diphosphate + L-Glutamate <=> L-Glutamine + 5-Phospho-alpha-D-ribose 1-diphosphate + H2O (R01072, EC 2.4.2.14). Catalysed by amidophosphoribosyltransferase: PU02_1173.
- L-Leucine <=> 4-Methyl-2-oxopentanoate. L-Leucine + 2-Oxoglutarate <=> 4-Methyl-2-oxopentanoate + L-Glutamate (R01090, EC 2.6.1.42). Catalysed by branched-chain amino acid aminotransferase: PU02_0906.
- Apo-[acyl-carrier protein] <=> Acyl-carrier protein. CoA + Apo-[acyl-carrier protein] <=> Adenosine 3',5'-bisphosphate + Acyl-carrier protein (R01625, EC 2.7.8.7). Catalysed by holo-[acyl-carrier protein] synthase: PU02_1187.
- N-Acetylornithine <=> N-Acetyl-L-glutamate 5-semialdehyde. N-Acetylornithine + 2-Oxoglutarate <=> N-Acetyl-L-glutamate 5-semialdehyde + L-Glutamate (R02283, EC 2.6.1.11). Catalysed by acetylornithine/N-succinyldiaminopimelate aminotransferase: PU02_0548.
- 5-Phosphoribosylamine <=> 5'-Phosphoribosylglycinamide. ATP + 5-Phosphoribosylamine + Glycine <=> ADP + Orthophosphate + 5'-Phosphoribosylglycinamide (R04144, EC 6.3.4.13). Catalysed by phosphoribosylamine---glycine ligase: PU02_1254.
- 5'-Phosphoribosylglycinamide <=> 5'-Phosphoribosyl-N-formylglycinamide. 10-Formyltetrahydrofolate + 5'-Phosphoribosylglycinamide <=> Tetrahydrofolate + 5'-Phosphoribosyl-N-formylglycinamide (R04325, EC 2.1.2.2). Catalysed by phosphoribosylglycinamide formyltransferase 1: PU02_1021.
- 5'-Phosphoribosyl-N-formylglycinamide <=> 2-(Formamido)-N1-(5'-phosphoribosyl)acetamidine. ATP + 5'-Phosphoribosyl-N-formylglycinamide + L-Glutamine + H2O <=> ADP + Orthophosphate + 2-(Formamido)-N1-(5'-phosphoribosyl)acetamidine + L-Glutamate (R04463, EC 6.3.5.3). Catalysed by phosphoribosylformylglycinamidine synthase subunit PurS: PU02_0927; phosphoribosylformylglycinamidine synthase subunit PurQ / glutaminase: PU02_0926; phosphoribosylformylglycinamidine synthase subunit PurL: PU02_0925.
- 2-(Formamido)-N1-(5'-phosphoribosyl)acetamidine <=> Aminoimidazole ribotide. ATP + 2-(Formamido)-N1-(5'-phosphoribosyl)acetamidine <=> ADP + Orthophosphate + Aminoimidazole ribotide (R04208, EC 6.3.3.1). Catalysed by phosphoribosylformylglycinamidine cyclo-ligase: PU02_1020.
- Aminoimidazole ribotide <=> 5-Carboxyamino-1-(5-phospho-D-ribosyl)imidazole. ATP + Aminoimidazole ribotide + HCO3- <=> ADP + Orthophosphate + 5-Carboxyamino-1-(5-phospho-D-ribosyl)imidazole (R07404, EC 6.3.4.18). Catalysed by 5-(carboxyamino)imidazole ribonucleotide synthase: PU02_0268.
- 5-Carboxyamino-1-(5-phospho-D-ribosyl)imidazole <=> 1-(5-Phospho-D-ribosyl)-5-amino-4-imidazolecarboxylate (R07405, EC 5.4.99.18). Catalysed by 5-(carboxyamino)imidazole ribonucleotide mutase: PU02_0267.
- 1-(5-Phospho-D-ribosyl)-5-amino-4-imidazolecarboxylate <=> 1-(5'-Phosphoribosyl)-5-amino-4-(N-succinocarboxamide)-imidazole. ATP + 1-(5-Phospho-D-ribosyl)-5-amino-4-imidazolecarboxylate + L-Aspartate <=> ADP + Orthophosphate + 1-(5'-Phosphoribosyl)-5-amino-4-(N-succinocarboxamide)-imidazole (R04591, EC 6.3.2.6). Catalysed by phosphoribosylaminoimidazole-succinocarboxamide synthase: PU02_0928.
- 1-(5'-Phosphoribosyl)-5-amino-4-(N-succinocarboxamide)-imidazole <=> 1-(5'-Phosphoribosyl)-5-amino-4-imidazolecarboxamide. 1-(5'-Phosphoribosyl)-5-amino-4-(N-succinocarboxamide)-imidazole <=> Fumarate + 1-(5'-Phosphoribosyl)-5-amino-4-imidazolecarboxamide (R04559, EC 4.3.2.2). Catalysed by adenylosuccinate lyase: PU02_0930.
- 1-(5'-Phosphoribosyl)-5-amino-4-imidazolecarboxamide <=> 1-(5'-Phosphoribosyl)-5-formamido-4-imidazolecarboxamide. 10-Formyltetrahydrofolate + 1-(5'-Phosphoribosyl)-5-amino-4-imidazolecarboxamide <=> Tetrahydrofolate + 1-(5'-Phosphoribosyl)-5-formamido-4-imidazolecarboxamide (R04560, EC 2.1.2.3). Catalysed by phosphoribosylaminoimidazolecarboxamide formyltransferase / IMP cyclohydrolase: PU02_0384.
- 2-Octaprenyl-6-methoxy-1,4-benzoquinone <=> 2-Octaprenyl-3-methyl-6-methoxy-1,4-benzoquinone. 2-Octaprenyl-6-methoxy-1,4-benzoquinone + S-Adenosyl-L-methionine <=> 2-Octaprenyl-3-methyl-6-methoxy-1,4-benzoquinone + S-Adenosyl-L-homocysteine (R04990). Catalysed by demethylmenaquinone methyltransferase / 2-methoxy-6-polyprenyl-1,4-benzoquinol methylase: PU02_0489.
- 2-Octaprenyl-3-methyl-5-hydroxy-6-methoxy-1,4-benzoquinone <=> Ubiquinone-8. 2-Octaprenyl-3-methyl-5-hydroxy-6-methoxy-1,4-benzoquinone + S-Adenosyl-L-methionine <=> Ubiquinone-8 + S-Adenosyl-L-homocysteine (R05614, EC 2.1.1.64). Catalysed by 2-polyprenyl-6-hydroxyphenyl methylase / 3-demethylubiquinone-9 3-methyltransferase: PU02_1282.
- UDP-glucose <=> D-Glucose 1-phosphate. UTP + D-Glucose 1-phosphate <=> Diphosphate + UDP-glucose (R00289, EC 2.7.7.9). Catalysed by UTP--glucose-1-phosphate uridylyltransferase: PU02_1315.
- Prephytoene diphosphate <=> all-trans-Phytoene + Diphosphate (R07270, EC 2.5.1.32). Catalysed by 15-cis-phytoene synthase: PU02_1133.
- Enzyme N6-(dihydrolipoyl)lysine + NAD+ <=> Enzyme N6-(lipoyl)lysine + NADH + H+ (R07618, EC 1.8.1.4). Catalysed by dihydrolipoyl dehydrogenase: PU02_0430, PU02_1121.

Other genes on the map
- PU02_1229: Pyruvate,phosphate dikinase [K01006; EC 2.7.9.1]
- PU02_1034: Phosphate:acyl-ACP acyltransferase PlsX [K03621; EC 2.3.1.274]
